Path2Models BMID000000140469: Bisphenol degradation
Organism: Synechocystis sp. PCC 6803
4 reactions and 2 genes.
The model assigns no subsystems; reactions are grouped by the KEGG pathway of their KEGG reaction, so a group may be only a fragment of its pathway. Arrows are two-way because the pipeline did not curate directions.

1. R06883 (MNXR16964_i), EC 1.14.-.-
   H2O + 1,2-bis(4-hydroxyphenyl)propan-2-ol + NAD(+) <-> H(+) + NADH(2-) + bisphenol A + dioxygen  (intracellular)
   Genes: sll1869 or slr0574
   KEGG R06883

2. R06888 (MNXR16969_i), EC 1.14.-.-
   H2O + 2,3-Bis(4-hydroxyphenyl)-1,2-propanediol + NAD(+) <-> H(+) + NADH(2-) + 2,2-bis(4-hydroxyphenyl)-1-propanol + dioxygen  (intracellular)
   Genes: sll1869 or slr0574
   KEGG R06888

3. R09102 (MNXR18597_i), EC 1.14.-.-
   Bis(4-hydroxyphenyl)methane <-> Bis(4-hydroxyphenyl)methanol  (intracellular)
   Genes: sll1869 or slr0574
   KEGG R09102

4. R09104 (MNXR18599_i), EC 1.14.-.-
   4,4'-Dihydroxybenzophenone <-> 4-Hydroxyphenyl-4-hydroxybenzoate  (intracellular)
   Genes: sll1869 or slr0574
   KEGG R09104

Genes: sll1869, slr0574